Dipeptidases in Saccharomyces cerevisiae S288C
Subsystem of Model Exported from COBRA Toolbox (hongzhonglu/yeast_GEM_multi_omics_analysis), a genome-scale metabolic model of Saccharomyces cerevisiae S288C. It holds 12 reactions and 3 genes.

1. Methionine aminopeptidase 2 (MAP 2) (MetAP 2) (EC 3.4.11.18) (Peptidase M)
   H2O + Met-Ala <-> L-methionine + L-alanine  (cytoplasm)
   Genes: MAP2 [YBL091C] or MAP1 [YLR244C]
   Note: added after new annotation (PR #142)

2. Vacuolar aminopeptidase 1 (EC 3.4.11.22) (Aminopeptidase yscI) (Leucine aminopeptidase IV) (LAPIV) (Lysosomal aminopeptidase III) (Polypeptidase) (Vacuolar aminopeptidase I)
   H2O + Ala-Gly <-> L-alanine + L-glycine  (cytoplasm)
   Genes: APE1 [YKL103C]
   Note: added after new annotation (PR #142)

3. Vacuolar aminopeptidase 1 (EC 3.4.11.22) (Aminopeptidase yscI) (Leucine aminopeptidase IV) (LAPIV) (Lysosomal aminopeptidase III) (Polypeptidase) (Vacuolar aminopeptidase I)
   H2O + Ala-Leu <-> L-leucine + L-alanine  (cytoplasm)
   Genes: APE1 [YKL103C]
   Note: added after new annotation (PR #142)

4. dipeptidase
   H2O + Gly-Met -> L-methionine + L-glycine  (cytoplasm)

5. dipeptidase
   H2O + Ala-Asp -> L-aspartate + L-alanine  (cytoplasm)

6. L-alanyl-gamma-L-glutamate peptidase
   H2O + Ala-Glu -> L-glutamate + L-alanine  (cytoplasm)

7. cytosol nonspecific dipeptidase
   H2O + Ala-Gln -> L-glutamine + L-alanine  (cytoplasm)

8. Cytosol non-specific dipeptidase
   H2O + Ala-His -> L-histidine + L-alanine  (cytoplasm)

9. Cytosol non-specific dipeptidase
   H2O + Ala-Thr -> L-alanine + L-threonine  (cytoplasm)

10. Cytosol non-specific dipeptidase
   H2O + Gly-Asn -> L-asparagine + L-glycine  (cytoplasm)

11. Cytosol non-specific dipeptidase
   H2O + Gly-Gln -> L-glutamine + L-glycine  (cytoplasm)

12. cytosol nonspecific dipeptidase
   H2O + Gly-Glu -> L-glutamate + L-glycine  (cytoplasm)

Genes: MAP2, MAP1, APE1